Reactions with no subsystem in an organism or community that the file does not name
Subsystem of Model Exported from COBRA Toolbox (emilpaulitz/PCM), a genome-scale metabolic model of an organism or community that the file does not name. It holds 70 reactions and 50 genes.

1. glutathione:NAD+ oxidoreductase (R00094), EC 1.8.1.7
   Nicotinamide adenine dinucleotide + 2 Glutathione ⇌ Nicotinamide adenine dinucleotide - reduced + H+, proton + Glutathione disulfide  (chloroplast)
   Genes: ATBay_0_3G50470

2. GTP:pyruvate 2-O-phosphotransferase (R00430), EC 2.7.1.40
   Guanosine diphosphate + Phosphoenolpyruvate + H+, proton → Pyruvate + Guanosine triphosphate  (chloroplast)
   Genes: (ATBay_0_1G39170 and ATBay_0_3G32240) or (ATBay_0_3G32240 and ATBay_0_5G51600)

3. pyruvate:[dihydrolipoyllysine-residue acetyltransferase]-lipoyllysine 2-oxidoreductase (decarboxylating, acceptor-acetylating) (R01699), EC 1.2.4.1
   Pyruvate + H+, proton + (R)-N6-lipoyl-L-lysyl-[protein] → CO2, carbon dioxide + (R)-N6-(S8-acetyldihydrolipoyl)-L-lysine residue  (chloroplast)
   Genes: ATBay_0_1G10080 or ATBay_0_1G37080 or ATBay_0_2G33920

4. formate:NADP+ oxidoreductase (R00134), EC 1.17.1.10
   Nicotinamide adenine dinucleotide phosphate + Formate ⇌ Nicotinamide adenine dinucleotide phosphate - reduced + CO2, carbon dioxide  (chloroplast)
   Note: Evidence and GPR from Uniprot or BRENDA

5. 2-Acetolactate pyruvate-lyase (carboxylating) (R03050), EC 2.2.1.6
   ThPP, Thiamine pyrophosphate + 2-Acetolactate ⇌ Pyruvate + 2-(alpha-Hydroxyethyl)thiamine diphosphate  (chloroplast)
   Genes: ATBay_0_3G44550

6. D-alanine:2-oxoglutarate aminotransferase (R01148), EC 2.6.1.21
   alpha-Ketoglutarate, 2-Oxoglutarate + H+, proton + D-Alanine ⇌ Pyruvate + D-Glutamate  (chloroplast)
   Genes: At5g57850
   Note: Imported from aragem model, gpr from Uniprot

7. glutamate racemase (R00260), EC 5.1.1.3
   Glutamate + H+, proton ⇌ D-Glutamate  (chloroplast)
   Note: Evidence exists only for production of D-glutamate, so there must be some way to get rid of it

8. (S)-2-Aceto-2-hydroxybutanoate pyruvate-lyase (carboxylating) (R04673), EC 2.2.1.6
   H+, proton + 2-Oxobutanoate + 2-(alpha-Hydroxyethyl)thiamine diphosphate ⇌ ThPP, Thiamine pyrophosphate + (S)-2-Aceto-2-hydroxybutanoate  (chloroplast)
   Genes: ATBay_0_3G44550

9. CTP:pyruvate 2-O-phosphotransferase (R00572), EC 2.7.1.40
   Phosphoenolpyruvate + H+, proton + CDP → Pyruvate + Cytidine triphosphate  (chloroplast)
   Genes: (ATBay_0_1G39170 and ATBay_0_3G32240) or (ATBay_0_3G32240 and ATBay_0_5G51600)

10. CTP:D-fructose-6-phosphate 1-phosphotransferase (R00767), EC 2.7.1.11
   Cytidine triphosphate + H+, proton + D-Fructose 6-phosphate → CDP + Fructose 1,6-bisphosphate  (chloroplast)
   Genes: ATBay_0_2G22310 or ATBay_0_5G60220

11. UTP:pyruvate 2-O-phosphotransferase (R00659), EC 2.7.1.40
   Uridine diphosphate + Phosphoenolpyruvate + H+, proton → Pyruvate + Uridine triphosphate  (chloroplast)
   Genes: (ATBay_0_1G39170 and ATBay_0_3G32240) or (ATBay_0_3G32240 and ATBay_0_5G51600)

12. UTP:D-fructose-6-phosphate 1-phosphotransferase (R00769), EC 2.7.1.11
   Uridine triphosphate + H+, proton + D-Fructose 6-phosphate → Uridine diphosphate + Fructose 1,6-bisphosphate  (chloroplast)
   Genes: ATBay_0_2G22310 or ATBay_0_5G60220

13. ITP:pyruvate 2-O-phosphotransferase (R00724), EC 2.7.1.40
   Phosphoenolpyruvate + 2 H+, proton + IDP → Pyruvate + ITP  (chloroplast)
   Genes: (ATBay_0_1G39170 and ATBay_0_3G32240) or (ATBay_0_3G32240 and ATBay_0_5G51600)

14. ITP:D-fructose-6-phosphate 1-phosphotransferase (R00770), EC 2.7.1.11
   ITP + D-Fructose 6-phosphate → IDP + Fructose 1,6-bisphosphate  (chloroplast)
   Genes: ATBay_0_2G22310 or ATBay_0_5G60220

15. dATP:pyruvate 2-O-phosphotransferase (R01138), EC 2.7.1.40
   Phosphoenolpyruvate + H+, proton + dADP → Pyruvate + dATP  (chloroplast)
   Genes: (ATBay_0_1G39170 and ATBay_0_3G32240) or (ATBay_0_3G32240 and ATBay_0_5G51600)

16. 5,10-Methenyltetrahydrofolate 5-hydrolase (decyclizing) (R01655), EC 3.5.4.9
   H2O, water + 5,10-Methenyltetrahydrofolate ⇌ H+, proton + 10-Formyltetrahydrofolate  (chloroplast)
   Genes: ATBay_0_4G10710

17. beta-D-Glucose 6-phosphate ketol-isomerase (R03321), EC 5.3.1.9
   2 H+, proton + beta-D-glucose 6-phosphate ⇌ D-Fructose 6-phosphate  (chloroplast)
   Genes: ATBay_0_4G31590

18. L-glutamate:ferredoxin oxidoreductase (deaminating) (R10086), EC 1.4.7.1
   Ammonia + alpha-Ketoglutarate, 2-Oxoglutarate + 2 H+, proton + 2 Reduced ferredoxin → H2O, water + Glutamate + 2 Oxidized ferredoxin  (chloroplast)
   Genes: ATBay_0_2G40510 or ATBay_0_5G13020 or ATBay_0_5G52120

19. adenosine-3',5'-bisphosphate 3'-phosphohydrolase (R00188), EC 3.1.3.7, 3.1.3.97
   H2O, water + Adenosine 3',5'-bisphosphate → Orthophosphate + Adenosine 5-monophosphate  (chloroplast)
   Note: Imported from aragem model, gpr from Uniprot

20. AMP,sulfite:thioredoxin-disulfide oxidoreductase (adenosine-5'-phosphosulfate-forming) (R07176), EC 1.8.4.10
   Adenosine 5-monophosphate + 2 H+, proton + Sulfite + Thioredoxin disulfide → Adenosine 5-phosphosulfate + Thioredoxin  (chloroplast)
   Note: Evidence and GPR from Uniprot or BRENDA

21. O3-acetyl-L-serine:thiosulfate 2-amino-2-carboxyethyltransferase (reducing, L-cysteine-forming); (R04859), EC 2.5.1.47
   O-Acetyl-L-serine + Thiosulfate + Thioredoxin ⇌ Acetate + 2 H+, proton + Sulfite + Cysteine + Thioredoxin disulfide  (chloroplast)
   Genes: At2g43750

22. tRNA (N6-dimethylallyladenosine):sulfur-donor,S-adenosyl-L-methionine C2-methylthiotransferase (R10645), EC 2.8.4.3
   Nicotinamide adenine dinucleotide phosphate - reduced + 2 S-Adenosylmethionine + tRNA containing 6-isopentenyladenosine + Sulfur donor ⇌ Nicotinamide adenine dinucleotide phosphate + Adenosylhomocysteine + L-Methionine + H+, proton + 5'-Deoxyadenosine + 2-Methylthio-N6-dimethylallyladenine in tRNA  (chloroplast)
   Genes: ATBay_0_4G43400

23. R10646, EC 2.8.4.3
   Nicotinamide adenine dinucleotide phosphate - reduced + S-Adenosylmethionine + tRNA containing 6-isopentenyladenosine + Sulfur donor ⇌ Nicotinamide adenine dinucleotide phosphate + L-Methionine + 5'-Deoxyadenosine + 2-Thio-N6-dimethylallyladenine in tRNA  (chloroplast)
   Genes: ATBay_0_4G43400

24. R10647, EC 2.8.4.3
   S-Adenosylmethionine + 2-Thio-N6-dimethylallyladenine in tRNA ⇌ Adenosylhomocysteine + H+, proton + 2-Methylthio-N6-dimethylallyladenine in tRNA  (chloroplast)
   Genes: ATBay_0_4G43400

25. ATP:HCO3- phosphotransferase (R10948), EC 6.3.5.5
   Adenosine 5-triphosphate + 2 H+, proton + Bicarbonate → Adenosine 5-diphosphate + Carboxyphosphate  (chloroplast)
   Genes: ATBay_0_1G36850 or ATBay_0_3G36840

26. ADP-glucose:D-fructose 2-alpha-D-glucosyltransferase (R08676), EC 2.4.1.13
   Adenosine 5-diphosphate + H+, proton + Sucrose ⇌ ADP-Glucose + D-Fructose  (chloroplast)
   Genes: At5g49190
   Note: Evidence and GPR from Uniprot or BRENDA

27. ADP:D-ribose-5-phosphate adenylyltransferase (R01052), EC 2.7.7.35
   Adenosine 5-diphosphate + 3 H+, proton + D-Ribose 5-phosphate → Orthophosphate + ADP-ribose  (chloroplast)
   Note: Evidence and GPR from Uniprot or BRENDA

28. R10949, EC 6.3.5.5
   Ammonia + Carboxyphosphate → Orthophosphate + 3 H+, proton + Carbamate  (chloroplast)
   Genes: ATBay_0_1G36850 or ATBay_0_3G36840

29. adomet-dependent methyltransferase (aMetMethTr), EC 2.1.1.-
   S-Adenosylmethionine + Tetrahydropteroyltri-L-glutamate ⇌ Adenosylhomocysteine + H+, proton + 5-Methyltetrahydropteroyltri-L-glutamate  (chloroplast)
   Note: see doi.org/10.1074/jbc.M313250200

30. dGTP:pyruvate 2-O-phosphotransferase (R01858), EC 2.7.1.40
   Phosphoenolpyruvate + 2 H+, proton + dGDP → Pyruvate + dGTP  (chloroplast)
   Genes: (At1g32440 and At3g22960) or (At3g22960 and At5g52920)

31. ATP:adenylylsulfate 3'-phosphotransferase (R04928), EC 2.7.1.25
   Adenosine 5-triphosphate + H+, proton + Adenylyl selenate → Adenosine 5-diphosphate + 3'-Phosphoadenylyl selenate  (chloroplast)
   Genes: At2g14750 or At4g39940 or At5g67520
   Note: Imported from aragem model, gpr from Uniprot

32. rxn11637 (R04940)
   Nicotinamide adenine dinucleotide phosphate - reduced + 3'-Phosphoadenylyl selenate → Nicotinamide adenine dinucleotide phosphate + 5 H+, proton + Selenite + Adenosine 3',5'-bisphosphate  (chloroplast)
   Note: Evidence and GPR from Uniprot or BRENDA

33. NADPH:oxidized-thioredoxin oxidoreductase (R02016), EC 1.8.1.9
   Nicotinamide adenine dinucleotide phosphate - reduced + H+, proton + Thioredoxin disulfide → Nicotinamide adenine dinucleotide phosphate + Thioredoxin  (chloroplast)
   Genes: At2g41680

34. R12690, EC 2.8.1.2
   [Protein]-S-sulfanyl-L-cysteine + Thioredoxin → H+, proton + Hydrosulfide + [Protein]-L-cysteine + Thioredoxin disulfide  (chloroplast)
   Note: Evidence and GPR from Uniprot or BRENDA

35. R11227, EC 1.14.15.17
   O2, oxygen + 2 H+, proton + 2 Reduced ferredoxin + Pheophorbide a → H2O, water + 2 Oxidized ferredoxin + Epoxypheophorbide a  (chloroplast)
   Genes: At3g44880
   Note: Imported from aragem model, gpr from Uniprot

36. L-histidinol:NAD+ oxidoreductase (R01158), EC 1.1.1.23
   H2O, water + 2 Nicotinamide adenine dinucleotide + L-histidinol → 2 Nicotinamide adenine dinucleotide - reduced + 2 H+, proton + L-Histidine  (chloroplast)
   Genes: At5g63890
   Note: Imported from aragem model, gpr from Uniprot

37. ferredoxin:thioredoxin disulfide oxidoreductase (R09502), EC 1.8.7.2
   2 H+, proton + 2 Reduced ferredoxin + Thioredoxin disulfide → 2 Oxidized ferredoxin + Thioredoxin  (chloroplast)
   Genes: At2g04700

38. magnesium-protoporphyrin-IX 13-monomethyl ester,NADPH:oxygen oxidoreductase (hydroxylating) (R10068), EC 1.14.13.81
   3 Nicotinamide adenine dinucleotide phosphate - reduced + 3 O2, oxygen + 2 H+, proton + Magnesium protoporphyrin monomethyl ester → 5 H2O, water + 3 Nicotinamide adenine dinucleotide phosphate + Divinylprotochlorophyllide  (chloroplast)
   Genes: At3g56940
   Note: Imported from aragem model, gpr from Uniprot

39. rxn03005 (R04326), EC 2.1.2.2
   H2O, water + 5,10-Methenyltetrahydrofolate + 5-phosphoribosylglycineamide → 2 H+, proton + 5,6,7,8-Tetrahydrofolate + 5-phosphoribosyl-formylglycinamide  (chloroplast)
   Genes: At1g31220
   Note: Imported from aragem model, gpr from Uniprot

40. NADH:quinone oxidoreductase (R07358), EC 1.6.5.2, 1.6.5.9
   Nicotinamide adenine dinucleotide - reduced + H+, proton + Quinone → Nicotinamide adenine dinucleotide + Hydroquinone  (chloroplast)
   Note: Evidence and GPR from Uniprot or BRENDA

41. Alternative NAD(P)H-ubiquinone oxidoreductase (AOX4_quin_h)
   O2, oxygen + 2 Hydroquinone → 2 H2O, water + 2 Quinone  (chloroplast)
   Genes: At4g22260

42. sucrose alpha-glucohydrolase (R00802), EC 3.2.1.20, 3.2.1.26, 3.2.1.48
   H2O, water + Sucrose → alpha-D-Glucose + D-Fructose  (chloroplast)
   Genes: At5g22510
   Note: Imported from aragem model, gpr from Uniprot

43. cyanoglycoside glucohydrolase (R04949), EC 3.2.1.21
   H2O, water + Cyanoglycoside → Glucose + Cyanohydrin  (chloroplast)
   Note: Imported from aragem model, gpr from Uniprot

44. UDPglucose:(S)-4-hydroxymandelonitrile beta-D-glucosyltransferase (R04948), EC 2.4.1.178, 2.4.1.63, 2.4.1.85
   UDP-Glucose + Cyanohydrin → Uridine diphosphate + H+, proton + Cyanoglycoside  (chloroplast)
   Note: Imported from aragem model, gpr from Uniprot

45. NADPH:quinone oxidoreductase (R07359), EC 1.6.5.10, 1.6.5.2
   Nicotinamide adenine dinucleotide phosphate - reduced + H+, proton + Quinone → Nicotinamide adenine dinucleotide phosphate + Hydroquinone  (chloroplast)
   Note: Evidence and GPR from Uniprot or BRENDA

46. dimethylallyl-diphosphate:isopentenyl-diphosphate dimethylallylcistransferase (R01659), EC 2.5.1.142, 2.5.1.28, 2.5.1.92
   3 H+, proton + [PR0101] Isopentenyl_diphosphate + Dimethylallyl_diphosphate → Diphosphate, Pyrophosphate + Neryl diphosphate  (chloroplast)
   Note: Evidence and GPR from Uniprot or BRENDA

47. rxn12008 (R05611), EC 2.5.1.-
   Diphosphate, Pyrophosphate + all-trans-Octaprenyl diphosphate → [PR0101] Isopentenyl_diphosphate + all-trans-Heptaprenyl diphosphate  (chloroplast)
   Genes: At1g22940 or At1g78510 or At2g18620 or At3g14510 or At3g14530 or At3g14550 or At3g29430 or At3g32040 or At4g36810
   Note: Imported from aragem model, gpr from Uniprot

48. (E)-octaprenyl-diphosphate:isopentenyl-diphosphate octaprenyltranstransferase (R07267), EC 2.5.1.-
   [PR0101] Isopentenyl_diphosphate + all-trans-Octaprenyl diphosphate → Diphosphate, Pyrophosphate + all-trans-Nonaprenyl diphosphate  (chloroplast)
   Genes: At1g22940 or At1g78510 or At2g18620 or At3g14510 or At3g14530 or At3g14550 or At3g29430 or At3g32040 or At4g36810
   Note: Imported from aragem model, gpr from Uniprot

49. R12638, EC 2.5.1.142, 2.5.1.92
   [PR0101] Isopentenyl_diphosphate + Neryl diphosphate ⇌ Diphosphate, Pyrophosphate + 2-cis,6-cis-Farnesyl diphosphate  (chloroplast)

50. R12639, EC 2.5.1.142
   [PR0101] Isopentenyl_diphosphate + 2-cis,6-cis-Farnesyl diphosphate ⇌ Diphosphate, Pyrophosphate + Nerylneryl diphosphate  (chloroplast)

51. PPTT (R05613), EC 2.5.1.-
   [PR0101] Isopentenyl_diphosphate + all-trans-Pentaprenyl diphosphate → Diphosphate, Pyrophosphate + all-trans-Hexaprenyl diphosphate  (chloroplast)
   Genes: At1g22940 or At1g78510 or At2g18620 or At3g14510 or At3g14530 or At3g14550 or At3g29430 or At3g32040 or At4g36810
   Note: Imported from aragem model, gpr from Uniprot

52. trans-hexaprenyltranstransferase (R05612), EC 2.5.1.-
   [PR0101] Isopentenyl_diphosphate + all-trans-Hexaprenyl diphosphate → Diphosphate, Pyrophosphate + all-trans-Heptaprenyl diphosphate  (chloroplast)
   Genes: At1g22940 or At1g78510 or At2g18620 or At3g14510 or At3g14530 or At3g14550 or At3g29430 or At3g32040 or At4g36810
   Note: Imported from aragem model, gpr from Uniprot

53. (E)-heptaprenyl-diphosphate:isopentenyl-diphosphate heptaprenyltranstransferase (hepta2octaPP_h)
   [PR0101] Isopentenyl_diphosphate + all-trans-Heptaprenyl diphosphate → Diphosphate, Pyrophosphate + all-trans-Octaprenyl diphosphate  (chloroplast)
   Genes: At1g22940 or At1g78510 or At2g18620 or At3g14510 or At3g14530 or At3g14550 or At3g29430 or At3g32040 or At4g36810

54. L-glutamine:phenylpyruvate aminotransferase (R01375), EC 2.6.1.64
   Glutamine + H+, proton + Phenylpyruvate ⇌ Phenylalanine + 2-Oxoglutaramate  (chloroplast)
   Note: Evidence and GPR from Uniprot or BRENDA

55. FADH2:NAD+ oxidoreductase (R09748), EC 1.5.1.36, 1.5.1.37, 1.5.1.45
   Nicotinamide adenine dinucleotide + FADH2 ⇌ Nicotinamide adenine dinucleotide - reduced + H+, proton + FAD; Flavin adenine dinucleotide  (chloroplast)
   Note: Added for modeling purpose. Some way of activating FAD must be present

56. spontaneous NADH damaging; MNXR117736 (NADH_dmg_h)
   H2O, water + Nicotinamide adenine dinucleotide - reduced + 2 H+, proton → (6S)-6beta-Hydroxy-1,4,5,6-tetrahydronicotinamide-adenine dinucleotide  (chloroplast)

57. guanosine 3'-diphosphate 5'-triphosphate 5'-phosphohydrolase (R03409), EC 3.6.1.11, 3.6.1.40
   H2O, water + Guanosine 3'-diphosphate 5'-triphosphate ⇌ Orthophosphate + H+, proton + Guanosine 3',5'-bis(diphosphate)  (chloroplast)
   Note: GPR unknown but connects pppGpp and ppGpp, and for both there is evidence in the chloroplast

58. D-alanine:oxygen oxidoreductase (deaminating) (R05861), EC 1.4.3.19, 1.4.3.3
   H2O, water + O2, oxygen + D-Alanine → Ammonia + Pyruvate + Hydrogen peroxide  (chloroplast)
   Note: Evidence and GPR from Uniprot or BRENDA

59. spontaneous NADPH damaging; MNXR159750 (NADPH_dmg_h)
   H2O, water + Nicotinamide adenine dinucleotide phosphate - reduced → (6S)-6beta-Hydroxy-1,4,5,6-tetrahydronicotinamide-adenine dinucleotide phosphate  (chloroplast)

60. L-cysteine:sulfur-acceptor sulfurtransferase (R11528), EC 2.8.1.7
   Cysteine + [Protein]-L-cysteine ⇌ L-Alanine + [Protein]-S-sulfanyl-L-cysteine  (chloroplast)
   Genes: ATBay_0_1G17400

61. [enzyme]-S-sulfanylcysteine:sulfur-acceptor sulfurtransferase (R11529), EC 2.8.1.7
   [Protein]-L-cysteine + [Enzyme]-S-sulfanylcysteine ⇌ [Enzyme]-cysteine + [Protein]-S-sulfanyl-L-cysteine  (chloroplast)
   Genes: ATBay_0_1G17400

62. R12689, EC 2.8.1.2
   Mercaptopyruvate + [Protein]-L-cysteine → Pyruvate + H+, proton + [Protein]-S-sulfanyl-L-cysteine  (chloroplast)
   Note: Evidence and GPR from Uniprot or BRENDA

63. 5,10-methylenetetrahydrofolate:NADP+ oxidoreductase (R01220), EC 1.5.1.5
   Nicotinamide adenine dinucleotide phosphate + 5,10-Methylenetetrahydrofolate ⇌ Nicotinamide adenine dinucleotide phosphate - reduced + 5,10-Methenyltetrahydrofolate  (chloroplast)
   Genes: ATBay_0_4G10710

64. ATP:Sedoheptulose 7-phosphate 1-phosphotransferase (R01843), EC 2.7.1.11
   Adenosine 5-triphosphate + Sedoheptulose 7-phosphate → Adenosine 5-diphosphate + H+, proton + Sedoheptulose 1,7-bisphosphate  (chloroplast)
   Genes: ATBay_0_2G22310 or ATBay_0_5G60220

65. geranylgeranyl-diphosphate:geranylgeranyl-diphosphate geranylgeranyltransferase (R07916), EC 2.5.1.32
   2 Geranylgeranyl_diphosphate → 2 Diphosphate, Pyrophosphate + all-trans-Phytoene  (chloroplast)
   Genes: At5g17230
   Note: Imported from aragem model, gpr from Uniprot

66. violaxanthin:ascorbate oxidoreductase (R10055), EC 1.23.5.1
   2 Ascorbate + Violaxanthin → 2 H2O, water + 2 Dehydroascorbate + Zeaxanthin  (chloroplast)
   Genes: At1g08550
   Note: Imported from aragem model, gpr from Uniprot

67. Fe2+:NAD+ oxidoreductase; (R00092), EC 1.16.1.7
   Nicotinamide adenine dinucleotide - reduced + 2 Fe3+ → Nicotinamide adenine dinucleotide + H+, proton + 2 Fe2+  (chloroplast)
   Genes: At5g49740
   Note: Imported from aragem model, gpr from Uniprot

68. R07510, EC 1.14.99.-
   15-cis-Phytoene + 2 Plastoquinone-9 → 9,9'-dicis-zeta-Carotene + 2 Plastoquinol-9  (chloroplast)
   Genes: At3g63520 or At4g19170
   Note: Imported from aragem model, gpr from Uniprot; Modified to account for stoichiometry; Mechanism unknown

69. valine:(S)-3-methyl-2-oxopentanoate aminotransferase (R02200), EC 2.6.1.32
   L-Valine + (S)-3-Methyl-2-oxopentanoic acid → H+, proton + 3-Methyl-2-oxobutanoate + L-Isoleucine  (chloroplast)
   Note: Evidence and GPR from Uniprot or BRENDA

70. 2-acetolactate methylmutase (R03052), EC 5.4.99.3
   2-Acetolactate → 3-Hydroxy-3-methyl-2-oxobutanoic acid  (chloroplast)
   Note: Evidence and GPR from Uniprot or BRENDA

Genes: ATBay_0_3G50470, ATBay_0_1G39170, ATBay_0_3G32240, ATBay_0_5G51600, ATBay_0_2G22310, ATBay_0_5G60220, ATBay_0_4G10710, ATBay_0_1G10080, ATBay_0_1G37080, ATBay_0_2G33920, ATBay_0_3G44550, ATBay_0_4G31590, ATBay_0_2G40510, ATBay_0_5G13020, ATBay_0_5G52120, ATBay_0_4G43400, ATBay_0_1G36850, ATBay_0_3G36840, ATBay_0_1G17400, At5g63890, At1g32440, At3g22960, At5g52920, At1g31220, At2g14750, At4g39940, At5g67520, At1g22940, At1g78510, At2g18620, At3g14510, At3g14530, At3g14550, At3g29430, At3g32040, At4g36810, At5g17230, At5g22510, At1g08550, At5g57850, At2g41680, At3g44880, At2g04700, At3g56940, At5g49740, At2g43750, At3g63520, At4g19170, At5g49190, At4g22260